# 2-Oxocarboxylic acid metabolism - Buchnera aphidicola Bp (Baizongia pistaciae)
KEGG pathway bab01210
Organism: Buchnera aphidicola Bp (Baizongia pistaciae) (Prokaryotes > Bacteria > Enterobacteria > Buchnera)
Derived from the reference map by orthology, which does not show that the pathway is active here.
Class: Pathway map

2-Oxocarboxylic acids, also called 2-oxo acids and alpha-keto acids, are the most elementary set of metabolites that includes pyruvate (2-oxopropanoate), 2-oxobutanoate, oxaloacetate (2-oxosuccinate) and 2-oxoglutarate. This diagram illustrates the architecture of chain extension and modification reaction modules for 2-oxocarboxylic acids. The chain extension module RM001 is a tricarboxylic pathway where acetyl-CoA derived carbon is used to extend the chain length by one. The chain modification modules RM002 (including RM032) and RM033, together with a reductive amination step (RC00006 or RC00036), generate basic and branched-chain amino acids, respectively. The modification module RM030 is used in the biosynthesis of glucosinolates, a class of plant secondary metabolites, for conversion to oxime followed by addition of thio-glucose moiety. Furthermore, the chain extension from 2-oxoadipate to 2-oxosuberate is followed by coenzyme B biosynthesis in methonogenic archaea.

Leucine biosynthesis, 2-oxoisovalerate => 2-oxoisocaproate (module M00432, complete in this genome):
1. 3-Methyl-2-oxobutanoic acid + Acetyl-CoA => alpha-Isopropylmalate. alpha-Isopropylmalate + CoA <=> Acetyl-CoA + 3-Methyl-2-oxobutanoic acid + H2O (R01213, EC 2.3.3.13). Catalysed by 2-isopropylmalate synthase: leuA (bbp_493).
2. alpha-Isopropylmalate => (2R,3S)-3-Isopropylmalate. alpha-Isopropylmalate <=> 2-Isopropylmaleate + H2O (R03968, EC 4.2.1.33). Catalysed by 3-isopropylmalate/(R)-2-methylmalate dehydratase large subunit: leuC (bbp_495); 3-isopropylmalate/(R)-2-methylmalate dehydratase small subunit: leuD (bbp_494). Then: (2R,3S)-3-Isopropylmalate <=> 2-Isopropylmaleate + H2O (R04001, EC 4.2.1.33). Catalysed by 3-isopropylmalate/(R)-2-methylmalate dehydratase large subunit: leuC; 3-isopropylmalate/(R)-2-methylmalate dehydratase small subunit: leuD.
3. (2R,3S)-3-Isopropylmalate => 4-Methyl-2-oxopentanoate. (2R,3S)-3-Isopropylmalate + NAD+ <=> (2S)-2-Isopropyl-3-oxosuccinate + NADH + H+ (R04426, EC 1.1.1.85). Catalysed by 3-isopropylmalate dehydrogenase: leuB (bbp_496). Then: 4-Methyl-2-oxopentanoate + CO2 <=> (2S)-2-Isopropyl-3-oxosuccinate (R01652). Non-enzymatic.

Valine/isoleucine biosynthesis, pyruvate => valine / 2-oxobutanoate => isoleucine (module M00019, partly present):
1. Pyruvate => (S)-2-Acetolactate. (S)-2-Acetolactate + CO2 <=> 2 Pyruvate (R00226, EC 2.2.1.6). Catalysed by acetolactate synthase I/II/III large subunit: ilvI (bbp_208); acetolactate synthase I/III small subunit: ilvH (bbp_207).
2. (S)-2-Acetolactate <=> 3-Hydroxy-3-methyl-2-oxobutanoic acid (R05071, EC 1.1.1.86). Catalysed by ketol-acid reductoisomerase: ilvC (bbp_541).
3. 3-Hydroxy-3-methyl-2-oxobutanoic acid => (R)-2,3-Dihydroxy-3-methylbutanoate. (R)-2,3-Dihydroxy-3-methylbutanoate + NADP+ <=> 3-Hydroxy-3-methyl-2-oxobutanoic acid + NADPH + H+ (R04440, EC 1.1.1.86). Catalysed by ketol-acid reductoisomerase: ilvC.
* Alternative to steps 2-3: (S)-2-Acetolactate => (R)-2,3-Dihydroxy-3-methylbutanoate. (R)-2,3-Dihydroxy-3-methylbutanoate + NADP+ <=> (S)-2-Acetolactate + NADPH + H+ (R04439, EC 1.1.1.86). Catalysed by ketol-acid reductoisomerase: ilvC.
4. (R)-2,3-Dihydroxy-3-methylbutanoate => 3-Methyl-2-oxobutanoic acid. (R)-2,3-Dihydroxy-3-methylbutanoate <=> 3-Methyl-2-oxobutanoic acid + H2O (R04441, EC 4.2.1.9). Catalysed by dihydroxy-acid dehydratase: ilvD (bbp_542).
5. 3-Methyl-2-oxobutanoic acid <=> L-Valine. Reaction R01214. No gene is listed for this step.
6. New starting compound: 2-Oxobutanoate => (S)-2-Aceto-2-hydroxybutanoate. Pyruvate + 2-Oxobutanoate <=> (S)-2-Aceto-2-hydroxybutanoate + CO2 (R08648, EC 2.2.1.6). Catalysed by acetolactate synthase I/II/III large subunit: ilvI; acetolactate synthase I/III small subunit: ilvH.
7. (S)-2-Aceto-2-hydroxybutanoate <=> (R)-3-Hydroxy-3-methyl-2-oxopentanoate (R05069, EC 1.1.1.86). Catalysed by ketol-acid reductoisomerase: ilvC.
8. (R)-3-Hydroxy-3-methyl-2-oxopentanoate => (R)-2,3-Dihydroxy-3-methylpentanoate. (R)-2,3-Dihydroxy-3-methylpentanoate + NADP+ <=> (R)-3-Hydroxy-3-methyl-2-oxopentanoate + NADPH + H+ (R05068, EC 1.1.1.86). Catalysed by ketol-acid reductoisomerase: ilvC.
9. (R)-2,3-Dihydroxy-3-methylpentanoate => (S)-3-Methyl-2-oxopentanoic acid. (R)-2,3-Dihydroxy-3-methylpentanoate <=> (S)-3-Methyl-2-oxopentanoic acid + H2O (R05070, EC 4.2.1.9). Catalysed by dihydroxy-acid dehydratase: ilvD.
10. (S)-3-Methyl-2-oxopentanoic acid <=> L-Isoleucine. Reaction R02199. No gene is listed for this step.

Isoleucine biosynthesis, pyruvate => 2-oxobutanoate (module M00535, partly present):
1. Pyruvate => (R)-2-Methylmalate. Reaction R07399. No gene is listed for this step.
2. (R)-2-Methylmalate => 2-Methylmaleate. (R)-2-Methylmalate <=> 2-Methylmaleate + H2O (R03896, EC 4.2.1.35). Catalysed by 3-isopropylmalate/(R)-2-methylmalate dehydratase large subunit: leuC; 3-isopropylmalate/(R)-2-methylmalate dehydratase small subunit: leuD.
3. 2-Methylmaleate => D-erythro-3-Methylmalate. 2-Methylmaleate + H2O <=> D-erythro-3-Methylmalate (R03898, EC 4.2.1.35). Catalysed by 3-isopropylmalate/(R)-2-methylmalate dehydratase large subunit: leuC; 3-isopropylmalate/(R)-2-methylmalate dehydratase small subunit: leuD.
4. D-erythro-3-Methylmalate => 2-Oxobutanoate. 2-Oxobutanoate + CO2 + NADH + H+ <=> D-erythro-3-Methylmalate + NAD+ (R00994, EC 1.1.1.85). Catalysed by 3-isopropylmalate dehydrogenase: leuB.

Further reactions:
* 4-Phospho-L-aspartate => L-Aspartate 4-semialdehyde. L-Aspartate 4-semialdehyde + Orthophosphate + NADP+ <=> 4-Phospho-L-aspartate + NADPH + H+ (R02291, EC 1.2.1.11). Catalysed by aspartate-semialdehyde dehydrogenase: asd (bbp_398).
* 2-Oxoglutarate => Succinyl-CoA. 2-Oxoglutarate + CoA + NAD+ <=> Succinyl-CoA + CO2 + NADH + H+ (R08549, EC 1.2.1.105). Catalysed by 2-oxoglutarate dehydrogenase E1 component: sucA (bbp_280); dihydrolipoyl dehydrogenase: lpdA (bbp_191); 2-oxoglutarate dehydrogenase E2 component (dihydrolipoamide succinyltransferase): sucB (bbp_281).
* 2-Oxoadipate => Glutaryl-CoA. 2-Oxoadipate + CoA + NAD+ <=> Glutaryl-CoA + CO2 + NADH + H+ (R01933, EC 1.2.1.-). Catalysed by dihydrolipoyl dehydrogenase: lpdA; 2-oxoglutarate dehydrogenase E2 component (dihydrolipoamide succinyltransferase): sucB.
* Pyruvate => Acetyl-CoA. Pyruvate + CoA + NAD+ <=> Acetyl-CoA + CO2 + NADH + H+ (R00209, EC 1.2.1.104). Catalysed by pyruvate dehydrogenase E1 component: aceE (bbp_189); dihydrolipoyl dehydrogenase: lpdA; pyruvate dehydrogenase E2 component (dihydrolipoyllysine-residue acetyltransferase): aceF (bbp_190).
* 3-Methyl-2-oxobutanoic acid => 2-Methylpropanoyl-CoA. 3-Methyl-2-oxobutanoic acid + CoA + NAD+ <=> 2-Methylpropanoyl-CoA + CO2 + NADH + H+ (R01210, EC 1.2.1.25). Catalysed by dihydrolipoyl dehydrogenase: lpdA.
* (S)-3-Methyl-2-oxopentanoic acid => (S)-2-Methylbutanoyl-CoA. (S)-3-Methyl-2-oxopentanoic acid + CoA + NAD+ <=> (S)-2-Methylbutanoyl-CoA + CO2 + NADH + H+ (R03171, EC 1.2.1.25). Catalysed by dihydrolipoyl dehydrogenase: lpdA.
* alpha-Isopropylmalate => (2R,3S)-3-Isopropylmalate. (2R,3S)-3-Isopropylmalate <=> alpha-Isopropylmalate (R10170, EC 4.2.1.33). Catalysed by 3-isopropylmalate/(R)-2-methylmalate dehydratase large subunit: leuC; 3-isopropylmalate/(R)-2-methylmalate dehydratase small subunit: leuD.
* (2R,3S)-3-Isopropylmalate => 4-Methyl-2-oxopentanoate. (2R,3S)-3-Isopropylmalate + NAD+ <=> 4-Methyl-2-oxopentanoate + CO2 + NADH + H+ (R10052, EC 1.1.1.85). Catalysed by 3-isopropylmalate dehydrogenase: leuB.
* 4-Methyl-2-oxopentanoate => 3-Methylbutanoyl-CoA. 4-Methyl-2-oxopentanoate + CoA + NAD+ <=> 3-Methylbutanoyl-CoA + CO2 + NADH + H+ (R01651, EC 1.2.1.25). Catalysed by dihydrolipoyl dehydrogenase: lpdA.
* 2-(2'-Methylthio)ethylmalic acid <=> 3-(2'-Methylthio)ethylmalic acid (R08620, EC 4.2.1.170). Catalysed by 3-isopropylmalate/(R)-2-methylmalate dehydratase large subunit: leuC.
* 2-(3'-Methylthio)propylmalic acid <=> 3-(3'-Methylthio)propylmalic acid (R08624, EC 4.2.1.170). Catalysed by 3-isopropylmalate/(R)-2-methylmalate dehydratase large subunit: leuC.
* 2-(4'-Methylthio)butylmalic acid <=> 3-(4'-Methylthio)butylmalic acid (R08628, EC 4.2.1.170). Catalysed by 3-isopropylmalate/(R)-2-methylmalate dehydratase large subunit: leuC.
* 2-(5'-Methylthio)pentylmalic acid <=> 3-(5'-Methylthio)pentylmalic acid (R08634, EC 4.2.1.170). Catalysed by 3-isopropylmalate/(R)-2-methylmalate dehydratase large subunit: leuC.
* 2-(6'-Methylthio)hexylmalic acid <=> 3-(6'-Methylthio)hexylmalic acid (R08641, EC 4.2.1.170). Catalysed by 3-isopropylmalate/(R)-2-methylmalate dehydratase large subunit: leuC.
* 2-(7'-Methylthio)heptylmalic acid <=> 3-(7'-Methylthio)heptylmalic acid (R08645, EC 4.2.1.170). Catalysed by 3-isopropylmalate/(R)-2-methylmalate dehydratase large subunit: leuC.

Modules complete in this genome:
* Leucine biosynthesis, 2-oxoisovalerate => 2-oxoisocaproate (M00432)
* Pyruvate oxidation, pyruvate => acetyl-CoA (M00307)
